One subsystem of SRR9219826.asm1 (Gibbons-Lab/2021_microbiome_course_data), a genome-scale metabolic model of an organism or community that the file does not name: 6 reactions and 3 genes.
The model file names no subsystems; reactions are grouped by the subsystem or pathway that their identifiers have in BiGG, VMH, KEGG or MetaCyc, so a group may be only a fragment of its pathway.

- 2-Methylprop-2-enoyl-CoA + H2O -> (S)-3-Hydroxyisobutyryl-CoA in the cytosol. 3-hydroxyacyl-CoA dehydratase (3-hydroxyisobutyryl-CoA) (mitochondria) (EC 4.2.1.17), no gene assigned.
- 3-Methylbut-2-enoyl-CoA + ATP + Bicarbonate -> 3-Methylglutaconyl-CoA + ADP + H+ + Phosphate in the cytosol. Methylcrotonoyl-CoA carboxylase (EC 6.4.1.4), encoded by k141_55_100 and k141_55_101.
- 3-Methylglutaconyl-CoA + H2O <-> Hydroxymethylglutaryl CoA in the cytosol. Methylglutaconyl-CoA hydratase (EC 4.2.1.18), no gene assigned.
- 4-Methyl-2-oxopentanoate + CoA + NAD+ <-> CO2 + Isovaleryl-CoA + NADH in the cytosol. 2-oxoisovalerate dehydrogenase (acylating; 4-methyl-2-oxopentaoate) (EC 1.2.1.25), encoded by k141_38_164.
- 3-Methyl-2-oxobutanoate + CoA + NAD+ -> CO2 + Isobutyryl-CoA + NADH in the cytosol. 2-oxoisovalerate dehydrogenase (acylating; 3-methyl-2-oxobutanoate) (EC 1.2.1.25), encoded by k141_38_164.
- (S)-3-Methyl-2-oxopentanoate + CoA + NAD+ -> 2-Methylbutanoyl-CoA + CO2 + NADH in the cytosol. 2-oxoisovalerate dehydrogenase (acylating; 3-methyl-2-oxopentanoate) (EC 1.2.1.25), encoded by k141_38_164.

Subsystem: Valine, leucine and isoleucine degradation